Biotin metabolism in Staphylococcus aureus M0892
Subsystem of AGORA2 Staphylococcus aureus M0892, a genome-scale metabolic model of Staphylococcus aureus M0892, version 2.01. It holds 4 reactions and 5 genes.

1. 8-amino-7-oxononanoate synthase (AOXSr), EC 2.3.1.47
   L-alanine + H+ + Pimeloyl-CoA <-> 8-Amino-7-oxononanoate + CO2 + CoA  (cytosol)

2. adenosylmethionine-8-amino-7-oxononanoate transaminase (AMAOTr), EC 2.6.1.62
   8-Amino-7-oxononanoate + S-Adenosyl-L-methionine <-> S-Adenosyl-4-methylthio-2-oxobutanoate + 7,8-Diaminononanoate  (cytosol)
   Genes: 1213732.3.2375.peg

3. biotin-carboxyl-carrier-protein:carbon-dioxide ligase (ADP-forming) (BTNCLi)
   Holocarboxylase (biotin covalent bound to Lys residue of apoC) + ATP + Bicarbonate -> ADP + Carboxybiotin-carboxyl-carrier protein + H+ + phosphate  (cytosol)
   Genes: B468_RS11490 and unknown gene and B468_RS11495 and B468_RS11145

4. Biotin synthase (BTS4), EC 2.8.1.6
   S-Adenosyl-L-methionine + Dethiobiotin + Sulfur -> Biotin + 5-Deoxyadenosine + H+ + L-methionine  (cytosol)
   Genes: 1213732.3.2374.peg